Prevotella_pallens_ATCC_700821 (opencobra/cobratoolbox): Lipopolysaccharide biosynthesis
Organism: Prevotella pallens ATCC 700821
30 reactions and 11 genes.

1. 3-deoxy-D-manno-octulosonic-acid 8-phosphate synthease, reversible (KDOPSr)
   H2O + D-Arabinose 5-phosphate + Phosphoenolpyruvate <-> phosphate + 3-Deoxy-D-manno-octulosonate 8-phosphate  (cytosol)
   Genes: g.28900.CDS.838

2. 3-deoxy-manno-octulosonate-8-phosphatase (KDOPP), EC 3.1.3.45
   H2O + 3-Deoxy-D-manno-octulosonate 8-phosphate -> phosphate + 3-Deoxy-D-manno-2-octulosonate  (cytosol)
   Genes: g.28900.CDS.2120

3. 3-deoxy-manno-octulosonate cytidylyltransferase (KDOCT2), EC 2.7.7.38
   CTP + 3-Deoxy-D-manno-2-octulosonate -> Diphosphate + CMP-3-deoxy-D-manno-octulosonate  (cytosol)
   Genes: g.28900.CDS.2330 or g.28900.CDS.73

4. 3-deoxy-D-manno-octulosonic acid transferase (CDOSKT)
   CMP-3-deoxy-D-manno-octulosonate + KDO-lipid IV(A) <-> H+ + CMP + KDO(2)-lipid IV(A)  (cytosol)
   Genes: g.28900.CDS.1243

5. Endotoxin Synthesis (lauroyl transferase) (EDTXS1), EC 2.3.1.241
   Dodecanoyl-ACP (n-C12:0ACP) + KDO(2)-lipid IV(A) -> acyl carrier protein + KDO(2)-lipid IV(A) with laurate  (cytosol)
   Genes: g.28900.CDS.56

6. Endotoxin Synthesis (myristoyl transferase) (EDTXS2), EC 2.3.1.243
   Myristoyl-ACP (n-C14:0ACP) + KDO(2)-lipid IV(A) with laurate -> acyl carrier protein + KDO(2)-lipid (A)  (cytosol)
   Genes: unknown gene

7. heptosyltransferase I (LPS core synthesis) (HEPT1), EC 2.4
   ADP-L-glycero-D-manno-heptose + KDO(2)-lipid (A) -> H+ + ADP + heptosyl-kdo2-lipidA  (cytosol)
   Genes: unknown gene

8. heptosyltransferase II (LPS core synthesis) (HEPT2), EC 2
   ADP-L-glycero-D-manno-heptose + heptosyl-kdo2-lipidA -> H+ + ADP + heptosyl-heptosyl-kdo2-lipidA  (cytosol)
   Genes: unknown gene

9. LPS heptose kinase I (LPS core synthesis) (HEPK1)
   ATP + heptosyl-heptosyl-kdo2-lipidA -> H+ + ADP + phospho-heptosyl-heptosyl-kdo2-lipidA  (cytosol)
   Genes: unknown gene

10. heptosyltransferase III (LPS core synthesis) (HEPT3)
   ADP-L-glycero-D-manno-heptose + phospho-heptosyl-heptosyl-kdo2-lipidA -> H+ + ADP + heptosyl-phospho-heptosyl-heptosyl-kdo2-lipidA  (cytosol)
   Genes: unknown gene

11. LPS heptose kinase II (LPS core synthesis) (HEPK2)
   ATP + heptosyl-phospho-heptosyl-heptosyl-kdo2-lipidA -> H+ + ADP + phospho-heptosyl-phospho-heptosyl-heptosyl-kdo2-lipidA  (cytosol)
   Genes: unknown gene

12. 3-deoxy-D-manno-octulosonic acid transferase III (LPS core biosynthesis) (MOAT3C)
   CMP-3-deoxy-D-manno-octulosonate + phospho-heptosyl-phospho-heptosyl-heptosyl-kdo2-lipidA -> H+ + CMP + kdo-phospho-heptosyl-phospho-heptosyl-heptosyl-kdo2-lipidA  (cytosol)
   Genes: unknown gene

13. rhamnosyltransferase I (LPS core biosynthesis) (RHAT1)
   kdo-phospho-heptosyl-phospho-heptosyl-heptosyl-kdo2-lipidA + dTDP-L-rhamnose -> H+ + dTDP + inner core oligosaccharide lipid A (E coli)  (cytosol)
   Genes: unknown gene

14. glucosyltransferase I (LPS core synthesis) (GLCTR1)
   UDPglucose + inner core oligosaccharide lipid A (E coli) -> H+ + UDP + glucosyl-inner core oligosaccharide lipid A  (cytosol)
   Genes: unknown gene

15. galactosyltransferase I (LPS core synthesis) (GALT1)
   glucosyl-inner core oligosaccharide lipid A + UDPglucose -> H+ + UDP + galactosyl-glucosyl-inner core oligosaccharide lipid A  (cytosol)
   Genes: unknown gene

16. glucosyltransferase II (LPS core synthesis) (GLCTR2)
   UDPglucose + galactosyl-glucosyl-inner core oligosaccharide lipid A -> H+ + UDP + glucosyl-galactosyl-glucosyl-inner core oligosaccharide lipid A  (cytosol)
   Genes: unknown gene

17. glucosyltransferase III (LPS core synthesis) (GLCTR3)
   UDPglucose + glucosyl-galactosyl-glucosyl-inner core oligosaccharide lipid A -> H+ + UDP + glucosyl-glucosyl-galactosyl-glucosyl-inner core oligosaccharide lipid A  (cytosol)
   Genes: unknown gene

18. heptosyltransferase IV (LPS core synthesis) (HEPT4), EC 2.4.1.56
   ADP-L-glycero-D-manno-heptose + glucosyl-glucosyl-galactosyl-glucosyl-inner core oligosaccharide lipid A -> H+ + ADP + core oligosaccharide lipid A  (cytosol)
   Genes: unknown gene

19. 3-deoxy-D-manno-octulosonic acid transferase (MOAT), EC 2.4.99.12
   CMP-3-deoxy-D-manno-octulosonate + 2,3,23-Tetrakis(beta-hydroxymyristoyl)-D-glucosaminyl-1,6-beta-D-glucosamine 1,4-bisphosphate -> H+ + KDO-lipid IV(A) + CMP  (cytosol)
   Genes: g.28900.CDS.1243

20. sedoheptulose 7-phosphate isomerase (reversible) (S7PIr)
   Sedoheptulose 7-phosphate <-> D-Glycero-D-manno-heptose 7-phosphate  (cytosol)
   Genes: unknown gene

21. D-glycero-D-manno-heptose 7-phosphate kinase (GMHEPK)
   ATP + D-Glycero-D-manno-heptose 7-phosphate -> H+ + ADP + D-Glycero-D-manno-heptose 1,7-bisphosphate  (cytosol)
   Genes: unknown gene

22. D-glycero-D-manno-heptose 1,7-bisphosphate phosphatase (GMHEPPA)
   H2O + D-Glycero-D-manno-heptose 1,7-bisphosphate -> phosphate + D-Glycero-D-manno-heptose 1-phosphate  (cytosol)
   Genes: unknown gene

23. D-glycero-D-manno-hepose 1-phosphate adenyltransferase (GMHEPAT), EC 2.7.7.70
   H+ + ATP + D-Glycero-D-manno-heptose 1-phosphate -> Diphosphate + ADP-D-glycero-D-manno-heptose  (cytosol)
   Genes: unknown gene

24. ADP-D-glycero-D-manno-heptose epimerase (AGMHE), EC 5.1.3.20
   ADP-D-glycero-D-manno-heptose -> ADP-L-glycero-D-manno-heptose  (cytosol)
   Genes: unknown gene

25. dTDP-4-dehydrorhamnose reductase, reversible (TDPDRRr)
   H+ + NADPH + dTDP-4-dehydro-6-deoxy-L-mannose(2-) <-> NADP+ + dTDP-L-rhamnose  (cytosol)
   Genes: g.28900.CDS.1806 or g.28900.CDS.1806

26. UDP-3-O-acetylglucosamine deacetylase (UHGADA), EC 3.5.1.108
   H2O + UDP-3-O-(3-hydroxytetradecanoyl)-N-acetylglucosamine -> acetate + UDP-3-O-(3-hydroxytetradecanoyl)-D-glucosamine  (cytosol)
   Genes: unknown gene

27. UDP-3-O-(3-hydroxymyristoyl)glucosamine acyltransferase (U23GAAT), EC 2.3.1.191
   (R)-3-Hydroxytetradecanoyl-[acyl-carrier protein] + UDP-3-O-(3-hydroxytetradecanoyl)-D-glucosamine -> H+ + acyl carrier protein + UDP-2,3-bis(3-hydroxytetradecanoyl)glucosamine  (cytosol)
   Genes: g.28900.CDS.1492

28. Lipid A disaccaride synthase (LPADSS), EC 2.4.1.182
   2,3-Bis(3-hydroxytetradecanoyl)-beta-D-glucosaminyl 1-phosphate + UDP-2,3-bis(3-hydroxytetradecanoyl)glucosamine -> H+ + UDP + Lipid A Disaccharide  (cytosol)
   Genes: g.28900.CDS.446

29. Tetraacyldisaccharide 4kinase (TDSK), EC 2.7.1.130
   ATP + Lipid A Disaccharide -> H+ + ADP + 2,3,23-Tetrakis(beta-hydroxymyristoyl)-D-glucosaminyl-1,6-beta-D-glucosamine 1,4-bisphosphate  (cytosol)
   Genes: g.28900.CDS.754

30. UDP-sugar hydrolase (USHD), EC 3.6.1.54
   H2O + UDP-2,3-bis(3-hydroxytetradecanoyl)glucosamine -> 2 H+ + UMP + 2,3-Bis(3-hydroxytetradecanoyl)-beta-D-glucosaminyl 1-phosphate  (cytosol)
   Genes: g.28900.CDS.439

Genes: g.28900.CDS.1243, g.28900.CDS.56, g.28900.CDS.2330, g.28900.CDS.73, g.28900.CDS.2120, g.28900.CDS.838, g.28900.CDS.446, g.28900.CDS.1806, g.28900.CDS.754, g.28900.CDS.1492, g.28900.CDS.439